One subsystem of iTSA525 (Wheaties91/ctherm_tsacch_coculture), a genome-scale metabolic model of an organism or community that the file does not name: 16 reactions and 13 genes.

- ATP + 5-Formyltetrahydrofolate => ADP + Phosphate + 5,10-Methenyltetrahydrofolate in the cytoplasm. 5-formethyltetrahydrofolatecyclo-ligase (EC 6.3.3.2), encoded by glutamate_formiminotransferase or Aminomethyltransferase.
- H2O + 5,10-Methenyltetrahydrofolate <=> H+ + 10-Formyltetrahydrofolate in the cytoplasm. methenyltetrahydrofolatecyclohydrolase (EC 3.5.4.9), encoded by Formiminotransferase__cyclodeaminase or Tetrahydrofolate_dehydrogenase/cyclohydrolase.
- ATP + 5,6,7,8-Tetrahydrofolate + Formate <=> ADP + Phosphate + 10-Formyltetrahydrofolate in the cytoplasm. formate-tetrahydrofolateligase (EC 6.3.4.3), encoded by dihydropteroate_synthase.
- Nicotinamide adenine dinucleotide phosphate + 5,10-Methylenetetrahydrofolate <=> Nicotinamide adenine dinucleotide phosphate - reduced + 5,10-Methenyltetrahydrofolate in the cytoplasm. methylenetetrahydrofolatedehydrogenase(NADP) (EC 1.5.1.5), encoded by Tetrahydrofolate_dehydrogenase/cyclohydrolase.
- GTP + H2O => H+ + 2-Amino-4-hydroxy-6-(erythro-1,2,3-trihydroxypropyl)dihydropteridine triphosphate + Formate in the cytoplasm. GTPcyclohydrolaseI (EC 3.5.4.16), encoded by GTP_cyclohydrolase_1.
- 3 H2O + 2-Amino-4-hydroxy-6-(erythro-1,2,3-trihydroxypropyl)dihydropteridine triphosphate => 2 H+ + 3 Phosphate + Dihydroneopterin in the cytoplasm. alkalinephosphatase(Dihydroneopterin) (EC 3.1.3.1), encoded by oligiopeptide_ABC__type_transporter,_integral_membrane_subunit.
- Dihydroneopterin => Glycolaldehyde + 2-Amino-4-hydroxy-6-hydroxymethyl-7,8-dihydropteridine in the cytoplasm. dihydroneopterinaldolase (EC 4.1.2.25), encoded by queuosine_biosynthesis_protein_QueD.
- 4-Aminobenzoate + 2-Amino-4-hydroxy-6-hydroxymethyl-7,8-dihydropteridine => H2O + Dihydropteroate in the cytoplasm. dihydropteroatesynthase, encoded by dihydropteroate_synthase.
- ATP + L-Glutamate + Dihydropteroate => H+ + ADP + Phosphate + 7,8-Dihydrofolate in the cytoplasm. dihydrofolatesynthase (EC 6.3.2.12, 6.3.2.17), encoded by FolC_bifunctional_protein.
- H+ + Nicotinamide adenine dinucleotide phosphate - reduced + 7,8-Dihydrofolate <=> Nicotinamide adenine dinucleotide phosphate + 5,6,7,8-Tetrahydrofolate in the cytoplasm. dihydrofolate reductase (EC 1.5.1.3), encoded by 3__oxoacyl__acyl__carrier__protein_reductase.
- ATP + 2-Amino-4-hydroxy-6-hydroxymethyl-7,8-dihydropteridine => H+ + AMP + 2-Amino-4-hydroxy-6-hydroxymethyl-7,8-dihydropteridine diphosphate in the cytoplasm. 2-amino-4-hydroxy-6-hydroxymethyldihydropteridinediphosphokinase, encoded by 2__amino__4__hydroxy__6__hydroxymethyldihydropteridine_pyrophosphokinase.
- 4-Aminobenzoate + 2-Amino-4-hydroxy-6-hydroxymethyl-7,8-dihydropteridine diphosphate => Diphosphate + Dihydropteroate in the cytoplasm. dihydropteroatesynthase (EC 2.5.1.15), encoded by dihydropteroate_synthase.
- 2-Amino-4-hydroxy-6-(erythro-1,2,3-trihydroxypropyl)dihydropteridine triphosphate => Inorganic triphosphate + 6-Pyruvoyl-5,6,7,8-tetrahydropterin in the cytoplasm. 6-pyruvoyltetrahydropterinsynthase (EC 4.2.3.12), encoded by queuosine_biosynthesis_protein_QueD.
- 2 H+ + Nicotinamide adenine dinucleotide phosphate - reduced + 5,10-Methylenetetrahydrofolate => Nicotinamide adenine dinucleotide phosphate + 5-Methyltetrahydrofolate in the cytoplasm. 5,10-methylenetetrahydrofolate reductase (NADPH) (EC 1.5.1.20), encoded by methylenetetrahydrofolate_reductase.
- Ammonium + chorismate => H2O + 4-amino-4-deoxychorismate in the cytoplasm. pabb (EC 2.6.1.85), encoded by anthranilate_synthase_component_I.
- 4-amino-4-deoxychorismate => H+ + Pyruvate + 4-Aminobenzoate in the cytoplasm. 4-aminobenzoatesynthase (EC 4.1.3.38), encoded by anthranilate_synthase_component_I.

Subsystem: Folate Metabolism